blankName (saracardoso/Metabolic_Models): Artificial reactions
Organism: Homo sapiens
9 reactions.

- NADP+ [cytosol] + NADPH [nucleus] <=> NADP+ [nucleus] + NADPH [cytosol]. MAR09725, no gene assigned.
- (1aalpha,2beta,3alpha,11calpha)-1a,2,3,11c-tetrahydro-6,11-dimethylbenzo[6,7]phenanthro[3,4-b]oxirene-2,3-diol [cytosol] + (1R)-hydroxy-(2R)-glutathionyl-1,2-dihydronaphthalene [cytosol] + (1S)-hydroxy-(2S)-glutathionyl-1,2-dihydronaphthalene [cytosol] + 1,2-dihydroxy-3,4-epoxy-1,2,3,4-tetrahydronaphthalene [cytosol] + 1,2-naphthoquinone [cytosol] + 1,4-naphthoquinone [cytosol] + 1-naphthylamine [cytosol] + 1-nitro-5,6-dihydroxy-dihydronaphthalene [cytosol] + 1-nitro-5-glutathionyl-6-hydroxy-5,6-dihydronaphthalene [cytosol] + 1-nitro-5-hydroxy-6-glutathionyl-5,6-dihydronaphthalene [cytosol] + 1-nitro-7-glutathionyl-8-hydroxy-7,8-dihydronaphthalene [cytosol] + 1-nitro-7-hydroxy-8-glutathionyl-7,8-dihydronaphthalene [cytosol] + 2,2-dichloro-1,1-ethanediol [cytosol] + 2,3-dihydro-2-S-glutathionyl-3-hydroxy bromobenzene [cytosol] + 2-bromophenol [cytosol] + 3,4-dihydro-3-hydroxy-4-S-glutathionyl bromobenzene [cytosol] + 3-succinoylpyridine [cytosol] + 4-(methylnitrosamino)-1-(1-oxido-3-pyridinyl)-1-butanone [cytosol] + 4-(methylnitrosamino)-1-(3-pyridyl)-1-butanol glucuronide [cytosol] + 4-(methylnitrosamino)-1-(3-pyridyl-N-oxide)-1-butanol [cytosol] + 4,5-dihydro-4-hydroxy-5-S-glutathionyl-benzo[a]pyrene [cytosol] + 4-bromo-3,5-cyclohexadiene-1,2-dione [cytosol] + 6-[2,3-dihydroxy-1-(hydroxymethyl)propyl]-1,2-dihydro-7-hydroxy-9-methoxy-cyclopenta[c][1]benzopyran-3,4-dione [cytosol] + 7,8-dihydro-7-hydroxy-8-S-glutathionyl-benzo[a]pyrene [cytosol] + 7-hydroxymethyl-12-methylbenz[a]anthracene sulfate [cytosol] + 9-hydroxybenzo[a]pyrene-4,5-oxide [cytosol] + aflatoxin B1-endo-8,9-epoxide [cytosol] + aflatoxin B1-exo-8,9-epoxide-GSH [cytosol] + aflatoxin M1-8,9-epoxide [cytosol] + aflatoxin Q1 [cytosol] + benzo[a]pyrene-7,8-dihydrodiol-9,10-oxide [cytosol] + dichloroacetate [cytosol] + gamma-hydroxy-3-pyridinebutanoate [cytosol] + 2 hydrobromic acid [cytosol] + hydrochloride [cytosol] + nitrogen [cytosol] + NNAL-N-glucuronide [cytosol] + N-nitrosomethanamine [cytosol] + S-(1,2-dichlorovinyl)glutathione [cytosol] + S-(2,2-dichloro-1-hydroxy)ethyl glutathione [cytosol] + S-(2-hydroxyethyl)glutathione [cytosol] + trans-5,6-dihydro-5,6-dihydroxy-7,12-dimethylbenz[a]anthracene [cytosol] + trichloroethanol glucuronide [cytosol] => xenobiotics [extracellular]. MAR00035, no gene assigned. Closed in the default model.
- (11R)-HPETE [cytosol] + (13E)-11alpha-hydroxy-9,15-dioxoprost-13-enoate [cytosol] + (13E)-tetranor-16-carboxy-LTE4 [peroxisome] + (18R)-hydroxy-(5Z,8Z,11Z,14Z,16E)-eicosapentaenoic acid [cytosol] + 10,11-dihydro-12R-hydroxy-LTC4 [cytosol] + 10,11-dihydro-12R-hydroxy-LTC4 [mitochondria] + 10,11-dihydro-12R-hydroxy-LTC4 [peroxisome] + 10-HETE [cytosol] + 10-HETE [endoplasmic reticulum] + 10-hydroxy-octadec-(12Z)-enoate-9-beta-D-glucuronide [cytosol] + 10-hydroxy-octadec-(12Z)-enoate-9-beta-D-glucuronide [endoplasmic reticulum] + 11,12,15-THETA [cytosol] + 11,12-DHET [cytosol] + 11,12-dihydroxy-(5E,7E,9E,14Z)-eicosatetraenoate [cytosol] + 11,14,15-THETA [cytosol] + 11,15-cyclo-8,12,14-trihydroxy-(5Z,9E)-eicosadienoic acid [cytosol] + 11beta-hydroxyandrost-4-ene-3,17-dione [cytosol] + 11beta-hydroxyandrost-4-ene-3,17-dione [mitochondria] + 11beta-hydroxyandrost-4-ene-3,17-dione [endoplasmic reticulum] + 11-dehydro-thromboxane B2 [cytosol] + 11-HETE [cytosol] + 11-HpODE [cytosol] + 11-trans-LTE4 [cytosol] + 12(R)-HPETE [cytosol] + 12(S)-HHT [cytosol] + 12,20-diHETE [cytosol] + 12,20-diHETE [endoplasmic reticulum] + 12,20-dioxo-LTB4 [cytosol] + 12-epi-LTB4 [cytosol] + 12-hetre [cytosol] + 12-hydroperoxyeicosatetraenoate-glyceryl-ester [cytosol] + 12-hydroxy-13-O-D-glucuronoside-octadec-(9Z)-enoate [cytosol] + 12-hydroxy-13-O-D-glucuronoside-octadec-(9Z)-enoate [endoplasmic reticulum] + 12-hydroxy-arachidonate [endoplasmic reticulum] + 12-O-D-glucuronoside-13-hydroxyoctadec-(9Z)-enoate [cytosol] + 12-O-D-glucuronoside-13-hydroxyoctadec-(9Z)-enoate [endoplasmic reticulum] + 12-oxo-10,11-dihydro-20-COOH-LTB4 [cytosol] + 12-oxo-10,11-dihydro-20-COOH-LTB4 [endoplasmic reticulum] + 12-oxo-c-LTB3 [endoplasmic reticulum] + 12-oxoETE [cytosol] + 13(S)-HODE [cytosol] + 13,14-dihydro-15-keto-PGD2 [cytosol] + 13,14-dihydro-lipoxin A4 [cytosol] + 13-cis-retinoyl-beta-D-glucuronide [endoplasmic reticulum] + 13-HETE [cytosol] + 14,15-DHET [cytosol] + 14,15-EET [endoplasmic reticulum] + 15(S)-HEPE [cytosol] + 15(S)-HETrE [cytosol] + 15-deoxy-delta-12,14-PGD2 [cytosol] + 15-deoxy-delta-12,14-PGJ2 [cytosol] + 15-deoxy-PGD2 [cytosol] + 15-epi-lipoxin A4 [cytosol] + 15-epi-lipoxin A4 [peroxisome] + 15-epi-lipoxin A4 [endoplasmic reticulum] + 15-epi-lipoxin A5 [cytosol] + 15-epi-lipoxin A5 [peroxisome] + 15-epi-lipoxin A5 [endoplasmic reticulum] + 15-epi-lipoxin B4 [cytosol] + 15-epi-lipoxin B4 [peroxisome] + 15-epi-lipoxin B4 [endoplasmic reticulum] + 15-epi-lipoxin B5 [cytosol] + 15-epi-lipoxin B5 [peroxisome] + 15-epi-lipoxin B5 [endoplasmic reticulum] + 15-keto-prostaglandin F2alpha [cytosol] + 15-oxo-prostaglandin E2-glyceryl ester [cytosol] + 16(R)-HETE [cytosol] + 16,18-oxo-18-CoA-dinor-LTE4 [peroxisome] + 17-HETE [cytosol] + 18-COOH-LTB4 [mitochondria] + 18-COOH-LTE4 [peroxisome] + 18-HETE [cytosol] + 18-hydroxy-arachidonate [endoplasmic reticulum] + 19(S)-HETE [cytosol] + 20-hydroxy-5S-HETE [cytosol] + 20-hydroxy-LTB5 [cytosol] + 20-hydroxy-LTB5 [endoplasmic reticulum] + 20-OH-hepoxilin A3 [cytosol] + 20-OH-hepoxilin A3 [endoplasmic reticulum] + 20-trihydroxy-LTB4 [cytosol] + 3(S),10(R)-OH-octadeca-6-trans-4,12-cis-trienoate [mitochondria] + 3(S),10(R)-OH-octadeca-6-trans-4,12-cis-trienoate [peroxisome] + 5(S),6(S)-epoxy-15(R)-HEPE [nucleus] + 5(S)-HEPE [peroxisome] + 5(S)-HpEPE [nucleus] + 5,12,18R-TriHEPE [cytosol] + 5,12,20-TriHETE [cytosol] + 5,12-dihydroxy-(6E)-LTB5 [cytosol] + 5,15-DiHETE [cytosol] + 5,6-DHET [cytosol] + 5,6-EET [endoplasmic reticulum] + 5,6-epoxy-(8Z)-tetradecenoic acid [cytosol] + 5-oxo-12(R)-hydroxy-eicosa-(8E,10E,14Z)-trienoyl-CoA [cytosol] + 5-oxo-12(R)-hydroxy-eicosa-(8E,10E,14Z)-trienoyl-CoA [endoplasmic reticulum] + 5-oxo-12(S)-hydroxy-eicosa-(8E,10E,14Z)-trienoyl-CoA [cytosol] + 5-oxo-12(S)-hydroxy-eicosa-(8E,10E,14Z)-trienoyl-CoA [endoplasmic reticulum] + 6,7-dihydro-12-epi-LTB4 [cytosol] + 6,7-dihydro-12-epi-LTB4 [mitochondria] + 6,7-dihydro-12-epi-LTB4 [peroxisome] + 6,7-dihydro-LTB4 [cytosol] + 6,7-dihydro-LTB4 [mitochondria] + 6,7-dihydro-LTB4 [peroxisome] + 6,7-dihydro-LTB4 [endoplasmic reticulum] + 6-oxo-prostaglandin E1 [cytosol] + 6-oxo-prostaglandin F1alpha [endoplasmic reticulum] + 6-trans-12-epi-LTB4 [cytosol] + 6-trans-12-epi-LTB4 [mitochondria] + 6-trans-12-epi-LTB4 [peroxisome] + 6-trans-LTB4 [cytosol] + 6-trans-LTB4 [mitochondria] + 6-trans-LTB4 [peroxisome] + 7-HETE [cytosol] + 8(S)-HETE [cytosol] + 8,9-DHET [cytosol] + 8,9-EET [endoplasmic reticulum] + 8,9-epoxy-(5Z)-tetradecenoic acid [cytosol] + 8-HETE [cytosol] + 9-HETE [cytosol] + hepoxilin A3-c [cytosol] + hepoxilin A3-c [peroxisome] + leukotriene D5 [cytosol] + lipoxin A4 [nucleus] + lipoxin A4 [peroxisome] + lipoxin A4 [endoplasmic reticulum] + lipoxin B4 [peroxisome] + lipoxin B4 [endoplasmic reticulum] + malonic-dialdehyde [cytosol] + N-acetyl-LTE4 [cytosol] + N-acetyl-LTE4 [nucleus] + omega-carboxy-trinor-LTB4 [mitochondria] + omega-carboxy-trinor-LTB4 [peroxisome] + prostaglandin E2 [endoplasmic reticulum] + prostaglandin E3 [nucleus] + prostaglandin H1 [endoplasmic reticulum] + prostaglandin J2 [endoplasmic reticulum] + prostaglandin-PGB2-glyceryl ester [cytosol] + prostaglandin-PGE2-1-glyceryl ester [cytosol] + prostaglandin-PGE2-3-glyceryl ester [cytosol] + S-(11-hydroxy-9-deoxy-delta12-PGD2)-glutathione [cytosol] + S-(11-OH-9-deoxy-delta9,12-PGD2)-glutathione [cytosol] + S-(PGA1)-glutathione [cytosol] + S-(PGA2)-glutathione [cytosol] + S-(PGJ2)-glutathione [cytosol] + trioxilin A3 [cytosol] + trioxilin A3 [peroxisome] + trioxilin A3 [endoplasmic reticulum] + trioxilin B3 [cytosol] => arachidonate derivatives [extracellular]. MAR00036, no gene assigned.
- 16alpha-hydroxyestrone [cytosol] + 16alpha-hydroxyestrone [endoplasmic reticulum] + 19-hydroxytestosterone [endoplasmic reticulum] + 21-hydroxyallopregnanolone [cytosol] + 27alpha-hydroxy-7-dehydrocholesterol [cytosol] + 2-hydroxy-17beta-estradiol-1-S-glutathione [cytosol] + 2-hydroxy-17beta-estradiol-1-S-glutathione [mitochondria] + 2-hydroxy-17beta-estradiol-1-S-glutathione [peroxisome] + 2-hydroxy-17beta-estradiol-1-S-glutathione [endoplasmic reticulum] + 2-hydroxy-17beta-estradiol-4-S-glutathione [cytosol] + 2-hydroxy-17beta-estradiol-4-S-glutathione [mitochondria] + 2-hydroxy-17beta-estradiol-4-S-glutathione [peroxisome] + 2-hydroxy-17beta-estradiol-4-S-glutathione [endoplasmic reticulum] + 2-hydroxy-3-methoxy-17beta-estradiol [cytosol] + 2-hydroxy-3-methoxyestrone [cytosol] + 2-hydroxyestradiol-17beta [lysosome] + 2-hydroxyestradiol-17beta [endoplasmic reticulum] + 2-hydroxyestrone-1-S-glutathione [cytosol] + 2-hydroxyestrone-1-S-glutathione [mitochondria] + 2-hydroxyestrone-1-S-glutathione [peroxisome] + 2-hydroxyestrone-1-S-glutathione [endoplasmic reticulum] + 2-hydroxyestrone-4-S-glutathione [cytosol] + 2-hydroxyestrone-4-S-glutathione [mitochondria] + 2-hydroxyestrone-4-S-glutathione [peroxisome] + 2-hydroxyestrone-4-S-glutathione [endoplasmic reticulum] + 2-methoxyestradiol-17beta [cytosol] + 2-methoxyestrone [cytosol] + 2-methoxyestrone [endoplasmic reticulum] + 3alpha,7alpha,12alpha,25-tetrahydroxy-5beta-cholestane-24-one [endoplasmic reticulum] + 3alpha-hydroxy-5alpha-pregnan-20-one [cytosol] + 3-monoiodo-L-thyronine [endoplasmic reticulum] + 3-O-methyldopa [cytosol] + 4-(2-amino-3-hydroxyphenyl)-4-oxobutanoic acid-O-glucoside [cytosol] + 4-(methylnitrosamino)-1-(1-oxido-3-pyridinyl)-1-butanone [cytosol] + 4,6,7-trihydroxy-1,2,3,4-tetrahydroisoquinoline [cytosol] + 4,6-dihydroxyquinoline [cytosol] + 4,8-dihydroxyquinoline [cytosol] + 4-hydroxy-17beta-estradiol-2-S-glutathione [cytosol] + 4-hydroxy-17beta-estradiol-2-S-glutathione [mitochondria] + 4-hydroxy-17beta-estradiol-2-S-glutathione [peroxisome] + 4-hydroxy-17beta-estradiol-2-S-glutathione [endoplasmic reticulum] + 4-hydroxy-2-nonenal [cytosol] + 4-hydroxyestrone-2-S-glutathione [cytosol] + 4-hydroxyestrone-2-S-glutathione [mitochondria] + 4-hydroxyestrone-2-S-glutathione [peroxisome] + 4-hydroxyestrone-2-S-glutathione [endoplasmic reticulum] + 4-methoxy-17beta-estradiol [cytosol] + 4-methoxyestrone [cytosol] + estrone-2,3-semiquinone [endoplasmic reticulum] + estrone-3,4-semiquinone [endoplasmic reticulum] + methaneselenol [cytosol] => steroids [extracellular]. MAR00037, no gene assigned.
- 0.0721 glycyl-tRNA(gly) + 0.0801 L-alanyl-tRNA(ala) + 0.0512 L-arginyl-tRNA(arg) + 0.0375 L-asparaginyl-tRNA(asn) + 0.0556 L-aspartyl-tRNA(asp) + 0.0183 L-cysteinyl-tRNA(cys) + 0.0428 L-glutaminyl-tRNA(gln) + 0.0783 L-glutamyl-tRNA(glu) + 0.0228 L-histidyl-tRNA(his) + 0.0442 L-isoleucyl-tRNA(ile) + 0.0911 L-leucyl-tRNA(leu) + 0.0719 L-lysyl-tRNA(lys) + 0.0222 L-methionyl-tRNA(met) + 0.0368 L-phenylalanyl-tRNA(phe) + 0.051 L-prolyl-tRNA(pro) + 0.0661 L-seryl-tRNA(ser) + 0.0535 L-threonyl-tRNA(thr) + 0.0098 L-tryptophanyl-tRNA(trp) + 0.0281 L-tyrosyl-tRNA(tyr) + 0.0667 L-valyl-tRNA(val) => 0.0801 tRNA(ala) + 0.0512 tRNA(arg) + 0.0375 tRNA(asn) + 0.0556 tRNA(asp) + 0.0183 tRNA(cys) + 0.0428 tRNA(gln) + 0.0783 tRNA(glu) + 0.0721 tRNA(gly) + 0.0228 tRNA(his) + 0.0442 tRNA(ile) + 0.0911 tRNA(leu) + 0.0719 tRNA(lys) + 0.0222 tRNA(met) + 0.0368 tRNA(phe) + 0.051 tRNA(pro) + 0.0661 tRNA(ser) + 0.0535 tRNA(thr) + 0.0098 tRNA(trp) + 0.0281 tRNA(tyr) + 0.0667 tRNA(val) + protein pool biomass in the cytosol. Protein pool for biomass reaction, no gene assigned.
- 45 ATP [cytosol] + 0.0267 DNA [nucleus] + 45 H2O [cytosol] + 0.1124 RNA [cytosol] + 0.4062 glycogen [cytosol] + 0.0012 cofactor pool biomass [cytosol] + 5.3375 protein pool biomass [cytosol] + 0.2212 lipid pool biomass [cytosol] + 0.4835 metabolite pool biomass [cytosol] => 45 H+ [cytosol] + 45 Pi [cytosol] + biomass [cytosol]. Generic human cell biomass reaction, no gene assigned.
- 0.1155 cholesterol + 0.0115 cholesterol-ester pool + 0.0205 CL pool + 0.5029 PC-LD pool + 0.1905 PE-LD pool + 0.0692 PI pool + 0.019 PS-LD pool + 0.0613 SM pool + 0.0096 PG-CL pool => lipid pool biomass in the cytosol. Lipid pool for biomass reaction, no gene assigned.
- 0.0043 (S)-dihydroorotate + 0.0014 2,3-bisphospho-D-glycerate + 0.0022 3-phospho-D-glycerate + 0.0025 3-phosphoserine + 0.0002 acetyl-CoA + 0.0033 ADP + 0.0046 AKG + 0.0404 alanine + 0.0002 AMP + 0.0015 arginine + 0.0012 asparagine + 0.0865 aspartate + 0.0271 ATP + 0.0034 citrate + 0.0234 CoA + 0.0052 CTP + 0.0005 cysteine + 0.0001 dAMP + 0.0002 dCMP + 0.0094 DHAP + 0.0088 fructose-1,6-bisphosphate + 0.0006 fructose-6-phosphate + 0.0028 fumarate + 0.0008 GAP + 0.0002 GDP + 0.0039 glucose-6-phosphate + 0.3694 glutamate + 0.0998 glutamine + 0.0215 glycine + 0.0001 GMP + 0.0179 GSH + 0.0001 GSSG + 0.0039 GTP + 0.0024 histidine + 0.0002 isocitrate + 0.0102 isoleucine + 0.0102 leucine + 0.0029 lysine + 0.0081 malate + 0.0037 methionine + 0.0029 NAD+ + 0.0004 NADH + 0.0002 NADP+ + 0.0004 NADPH + 0.0049 phenylalanine + 0.0102 phenylpyruvate + 0.0071 proline + 0.034 pyruvate + 0.0002 ribose-5-phosphate + 0.0282 serine + 0.0388 threonine + 0.001 tryptophan + 0.0054 tyrosine + 0.0008 UDP + 0.0088 UDP-glucose + 0.0006 UDP-glucuronate + 0.052 UDP-N-acetylglucosamine + 0.0102 UTP + 0.0088 valine => metabolite pool biomass in the cytosol. Small metabolite pool for biomass reaction, no gene assigned.
- 0.0345 11-cis-retinol [cytosol] + 0.0172 18-hydroxy-all-trans-retinoate [cytosol] + 0.0172 18-hydroxy-all-trans-retinoate [endoplasmic reticulum] + 0.0172 24-oxo-1alpha,23,25-trihydroxyvitamin D3 [cytosol] + 0.0172 24-oxo-1alpha,23,25-trihydroxyvitamin D3 [mitochondria] + 0.0172 25-hydroxyvitamin D3-26,23-lactone [cytosol] + 0.0172 25-hydroxyvitamin D3-26,23-lactone [mitochondria] + 0.0345 3-carboxy-alpha-chromanol [cytosol] + 0.0172 4-hydroxyvitamin A1 [cytosol] + 0.0172 4-hydroxyvitamin A1 [endoplasmic reticulum] + 0.0172 4-OH-13-cis-retinal [cytosol] + 0.0172 4-OH-13-cis-retinal [endoplasmic reticulum] + 0.0172 4-OH-retinal [cytosol] + 0.0172 4-OH-retinal [endoplasmic reticulum] + 0.0345 4-oxo-13-cis-retinoate [endoplasmic reticulum] + 0.0172 4-oxo-9-cis-retinal [cytosol] + 0.0172 4-oxo-9-cis-retinal [endoplasmic reticulum] + 0.0172 4-oxo-9-cis-retinoyl-beta-glucuronide [cytosol] + 0.0172 4-oxo-9-cis-retinoyl-beta-glucuronide [endoplasmic reticulum] + 0.0172 4-oxo-all-trans-retinoate [cytosol] + 0.0172 4-oxo-all-trans-retinoate [endoplasmic reticulum] + 0.0345 4-oxoretinol [cytosol] + 0.0345 5,8-epoxy-13-cis-retinoate [cytosol] + 0.0345 9-cis-retinol [cytosol] + 0.0345 biotin [cytosol] + 0.0345 cobamide-coenzyme [mitochondria] + 0.0345 FADH2 [cytosol] + 0.0345 gamma-CEHC-glucuronide [cytosol] + 0.0345 heme [mitochondria] + 0.0345 L-carnitine [cytosol] + 0.0345 lipoic acid [cytosol] + 0.0345 N-retinylidene-N-retinylethanolamine [cytosol] + 0.0345 pyridoxal-phosphate [cytosol] + 0.0345 riboflavin [cytosol] + 0.0345 tetrahydrobiopterin [cytosol] + 0.0345 THF [cytosol] + 0.0345 thiamin-PP [cytosol] + 0.0345 ubiquinol [mitochondria] => cofactor pool biomass [cytosol]. Cofactors and vitamins pool for biomass reaction, no gene assigned.